Organism: Saccharomyces cerevisiae
Category: Metabolite Pathway / Metabolic

Summary:
The biosynthesis of cardiolipin (CL) begins in the endoplasmic reticulum. Glycerone phosphate interacts with an NADPH resulting in the release of NADP and glycerol 3-phosphate. Glycerol 3-phosphate reacts with glycerol-3-phosphate O-acyltransferase resulting in the release of 1-acyl-sn-glycerol 3-phosphate (lysophosphatidic acid or LysoPA). The resulting compound reacts with an acyl-CoA via lysophosphatidate acyltransferase, resulting in the release of a phosphatidic acid (PA or 1,2-diacyl-sn-glycerol 3-phosphate). Phosphatidic acid is transported to the mitochondrial outer membrane. Once in, it gets transported into the mitochondrial inner membrane. The phosphatidic acid reacts with cytidine triphosphate through a phosphatidate cytidyltransferase resulting in the release of a CDP-diacylglycerol (CDP-DG). The resulting compound reacts with a glycerol 3-phosphate through a CDP-diacylglycerol-glycerol-3-phosphate 3-phosphatidyltransferase resulting in the release of cytidine monophosphate and phosphatidylglycerophosphate (PGP). PGP reacts with phosphatidylglycerophosphatase GEP4 resulting in the release of phosphatidylglycerol (PG). PG reacts with a CDP-DG through a cardiolipin synthase resulting in the release of CL and cytidine monophosphate. Cardiolipin remodelling begins with the removal of an acyl chain to form 1-monolysocardiolipin (1-MLCL) via the lipase Cld1p. This is followed by the enzyme Taz1p transferring an acyl chain from a phospholipid (e.g. phosphatidylcholine) to reform cardiolipin.

Proteins:
Glycerol-3-phosphate O-acyltransferase 2 (GPT2, P36148); Glycerol-3-phosphate O-acyltransferase 1 (SCT1, P32784); acyl-CoA:lyso-phospholipid acyltransferase (ALE1, Q08548); Probable 1-acyl-sn-glycerol-3-phosphate acyltransferase (SLC1, P33333); Lipase 4 (TGL4, P36165); Lysophosphatidic acid:oleoyl-CoA acyltransferase 1 (LOA1, Q06508); Lipase 5 (TGL5, Q12043); CDP-diacylglycerol--glycerol-3-phosphate 3-phosphatidyltransferase (PGS1, P25578); Phosphatidate cytidylyltransferase, mitochondrial (TAM41, P53230); Phosphatidylglycerophosphatase GEP4, mitochondrial (GEP4, P38812); Protein UPS1, mitochondrial (UPS1, Q05776); Mitochondrial distribution and morphology protein 34 (MDM34, P53083); Phosphatidate cytidylyltransferase (CDS1, P38221); Mitochondrial distribution and morphology protein 35 (MDM35, O60200); Maintenance of mitochondrial morphology protein 1 (MMM1, P41800); Mitochondrial distribution and morphology protein 10 (MDM10, P18409); Mitochondrial distribution and morphology protein 12 (MDM12, Q92328); Cardiolipin synthase (CMP-forming) (CRD1, Q07560); lipase Cldp1 (CENPK1137D_3078, N1P9W4); transacylase Taz1p (CENPK1137D_1833, N1NWI7)

Metabolites:
(2E)-Hexadecenoyl-CoA; 1-MLCL(0:0/16:0/16:0/16:0); 1-palmitoylglycerol 3-phosphate; 2-MLCL(16:0/16:0/16:0/0:0); CDP-DG(14:1(11Z)/16:1(9Z)); CDP-DG(20:1(11Z)/22:0); CL(14:1(11Z)/16:1(9Z)/20:1(11Z)/22:0); Coenzyme A; Cytidine monophosphate; Cytidine triphosphate; Glycerol 3-phosphate; Glycerone phosphate; Hydrogen Ion; NADP; NADPH; PA(14:1(11Z)/16:1(9Z)); PG(14:1(11Z)/16:1(9Z)); PGP(14:1(11Z)/16:1(9Z)); Palmityl-CoA; Phosphate; Pyrophosphate; Water

Reactions and transport:
1. Hydrogen Ion + Glycerone phosphate + NADPH => NADP + Glycerol 3-phosphate
2. (2E)-Hexadecenoyl-CoA + Glycerol 3-phosphate => Coenzyme A + 1-palmitoylglycerol 3-phosphate; enzyme: Glycerol-3-phosphate O-acyltransferase (GPT2, SCT1)
3. Palmityl-CoA + 1-palmitoylglycerol 3-phosphate => Coenzyme A + PA(14:1(11Z)/16:1(9Z)); enzyme: oleoyl-CoA: lysophosphatidate acyltransferase (LOA1, ALE1, TGL4, SLC1, TGL5)
4. Transport: PA(14:1(11Z)/16:1(9Z)) [Mitochondrial Outer Membrane] => PA(14:1(11Z)/16:1(9Z)) [Inner Membrane]; transporter: Ups1/Mdm35p heterodimer (UPS1, MDM35)
5. Transport: PA(14:1(11Z)/16:1(9Z)) [Endoplasmic Reticulum] => PA(14:1(11Z)/16:1(9Z)) [Mitochondrial Outer Membrane]; transporter: ERMES COMPLEX (MMM1, MDM12, MDM10, MDM34)
6. Cytidine triphosphate + Hydrogen Ion + PA(14:1(11Z)/16:1(9Z)) => CDP-DG(14:1(11Z)/16:1(9Z)) + Pyrophosphate; enzyme: Phosphatidate cytidylyltransferase (CDS1, TAM41); EC 2.7.7.41
7. CDP-DG(14:1(11Z)/16:1(9Z)) + Glycerol 3-phosphate => Cytidine monophosphate + Hydrogen Ion + PGP(14:1(11Z)/16:1(9Z)); enzyme: CDP-diacylglycerol--glycerol-3-phosphate 3-phosphatidyltransferase (PGS1); EC 2.7.8.5
8. Water + PGP(14:1(11Z)/16:1(9Z)) => PG(14:1(11Z)/16:1(9Z)) + Phosphate; enzyme: Phosphatidylglycerophosphatase GEP4, mitochondrial (GEP4); EC 3.1.3.27
9. PG(14:1(11Z)/16:1(9Z)) + CDP-DG(20:1(11Z)/22:0) => Cytidine monophosphate + Hydrogen Ion + CL(14:1(11Z)/16:1(9Z)/20:1(11Z)/22:0); enzyme: Cardiolipin synthase (CMP-forming) (CRD1); EC 2.7.8.41
10. CL(14:1(11Z)/16:1(9Z)/20:1(11Z)/22:0) => CL(14:1(11Z)/16:1(9Z)/20:1(11Z)/22:0) (the change is not specified)
11. CL(14:1(11Z)/16:1(9Z)/20:1(11Z)/22:0) => 1-MLCL(0:0/16:0/16:0/16:0); enzyme: lipase Cldp1 (CENPK1137D_3078)
12. 1-MLCL(0:0/16:0/16:0/16:0) => 2-MLCL(16:0/16:0/16:0/0:0)
13. 2-MLCL(16:0/16:0/16:0/0:0) => 2-MLCL(16:0/16:0/16:0/0:0) (the change is not specified)
14. 2-MLCL(16:0/16:0/16:0/0:0) => CL(14:1(11Z)/16:1(9Z)/20:1(11Z)/22:0); enzyme: transacylase Taz1p (CENPK1137D_1833)

References:
PMID 8196651, PMID 7961476, PMID 15210723, PMID 7476212, PMID 8789261, PMID 9169874, PMID 11544256, PMID 8196765, PMID 24374639, PMID 7608137, PMID 1332308, PMID 8972579, PMID 8203164

Pathway: Cardiolipin Biosynthesis CL(14:1(11Z)/16:1(9Z)/20:1(11Z)/22:0) (SMP0009369, PW010227)